39496.16 (emmamglass/ProbioticsAndWomensHealth): Purine metabolism
Organism: Eubacterium ventriosum
63 reactions and 70 genes.
The model file names no subsystems; reactions are grouped by the subsystem or pathway that their identifiers have in BiGG, VMH, KEGG or MetaCyc, so a group may be only a fragment of its pathway.
Gene identifiers with a prefix, such as suli:C1J05_04215, appear to be sequence matches in KEGG and can belong to other species.

1. APS:ATP adenylyltransferase, EC 2.7.7.53
   APS + ATP => Sulfate + AppppA + H+  (cytosol)
   Genes: suli:C1J05_04215 or mmal:CKJ54_13250 or mcub:MCBB_0788

2. P1,P4-Bis(5'-Adenosyl)-Tetraphosphate Adenylohydrolase, EC 3.6.1.17, 3.6.1.61
   H2O + AppppA <=> ATP + AMP + H+  (cytosol)
   Genes: mho:MHO_0930 or hhw:NCTC503_00145 or msv:Mesil_0927

3. ADP:ATP adenylyltransferase, EC 2.7.7.53
   ATP + ADP => Phosphate + H+ + AppppA  (cytosol)
   Genes: suli:C1J05_04215 or mmal:CKJ54_13250 or mcub:MCBB_0788

4. 3.6.4.9-RXN, EC 3.6.1.15, 3.6.1.3, 3.6.1.5
   H2O + ATP => ADP + Phosphate + H+  (cytosol)
   Genes: saf:SULAZ_1426 or dvl:Dvul_0060 or bprl:CL2_15760 or rum:CK1_08220 or dpm:FNV33_08430 or aaxa:NCTC10138_00241 or marn:LN42_03245 or bcel:BcellWH2_00571

5. Adp-Ribose Pyrophosphatase, EC 3.6.1.-, 3.6.1.13, 3.6.1.21
   ADPribose + H2O => AMP + 2 H+ + ribose-5-phosphate  (cytosol)
   Genes: arf:AR1Y2_1532 or rto:RTO_17360

6. Sulfate Adenylyltransferase, EC 2.7.7.4
   PPi + APS => ATP + Sulfate  (cytosol)
   Genes: ksc:CD178_02331 or age:AA314_06455 or cad:Curi_c25190 or xau:Xaut_1400 or cac:CA_C0110 or sta:STHERM_c16170 or man:A11S_1977 or tmo:TMO_0687

7. Adenylylsulfate Kinase, EC 2.7.1.25
   ATP + APS <=> 3-phosphoadenylylsulfate + ADP + H+  (cytosol)
   Genes: ksc:CD178_02331 or age:AA314_06455 or cad:Curi_c25190 or xau:Xaut_1400 or sta:STHERM_c16170 or man:A11S_1977 or tmo:TMO_0687

8. ATP:carbamate phosphotransferase, EC 2.7.2.2
   ADP + 2 H+ + Carbamoylphosphate => ATP + CO2 + NH3  (cytosol)
   Genes: eel:EUBELI_00708

9. 5-carboxyamino-1-(5-phospho-D-ribosyl)imidazole carboxymutase, EC 5.4.99.18
   5'-Phosphoribosyl-4-carboxy-5-aminoimidazole => 5-phosphoribosyl-5-carboxyaminoimidazole + H+  (cytosol)
   Genes: apr:Apre_1105 or arf:AR1Y2_2582

10. Diphosphate 5-Phospho-Alpha-D-Ribosyltransferase, EC 2.4.2.22, 2.4.2.7, 2.4.2.8
   PRPP + Guanine => PPi + H+ + GMP  (cytosol)
   Genes: rob:CK5_09240 or acel:acsn021_02140 or ruj:E5Z56_04885 or syf:Synpcc7942_2454

11. Guanylate Kinase, EC 2.7.4.8
   GMP + ATP + H+ <=> GDP + ADP  (cytosol)
   Genes: eel:EUBELI_01128 or hsd:SD1D_2392

12. 5'-AMP nucleotidase, EC 3.1.3.5
   H2O + GMP <=> Guanosine + Phosphate  (cytosol)
   Genes: ibu:IB211_02953c or gpa:GPA_27650

13. 1-(5'-Phosphoribosyl)-5-Amino-4-Imidazolecarboxamide:Pyrophosphate Phosphoribosyltransferase, EC 2.4.2.7
   5-Amino-4-imidazolecarboxyamide + PRPP => AICAR + PPi + H+  (cytosol)
   Genes: rob:CK5_09240 or syf:Synpcc7942_2454

14. 10-Formyltetrahydrofolate:5'-phosphoribosyl-5-amino-4-, EC 2.1.2.3
   10-Formyltetrahydrofolate + AICAR <=> FAICAR + Tetrahydrofolate  (cytosol)
   Genes: cew:EKH84_18945

15. Phosphoribosylglycinamide Formyltransferase, EC 2.1.2.2
   10-Formyltetrahydrofolate + GAR <=> H+ + Tetrahydrofolate + N-Formyl-GAR  (cytosol)
   Genes: rto:RTO_05820

16. Phosphoribosylformylglycinamidine Synthase, EC 6.3.5.3
   H2O + ATP + L-Glutamine + N-Formyl-GAR => 5'-Phosphoribosylformylglycinamidine + ADP + Phosphate + L-Glutamate + H+  (cytosol)
   Genes: era:ERE_15670 or hco:LOKO_01542

17. Phosphoribosylformylglycinamidine Cyclo-Ligase, EC 6.3.3.1
   ATP + 5'-Phosphoribosylformylglycinamidine <=> AIR + ADP + Phosphate + H+  (cytosol)
   Genes: clt:CM240_2724 or erm:EYR00_08380 or bpro:PMF13cell1_05378

18. IMP 1,2-hydrolase (decyclizing), EC 2.1.2.3, 3.5.4.10
   FAICAR => H2O + IMP  (cytosol)
   Genes: cew:EKH84_18945 or acac:EYQ97_04850

19. IMP dehydrogenase, EC 1.1.1.205
   IMP + H2O + NAD <=> XMP + NADH + H+  (cytosol)
   Genes: blau:DQQ01_12145 or mvu:Metvu_1243

20. Gmp Synthetase, EC 6.3.4.1, 6.3.5.2
   ATP + NH3 + XMP => PPi + AMP + 3 H+ + GMP  (cytosol)
   Genes: euc:EC1_21030

21. GMP synthase, EC 6.3.5.2
   H2O + ATP + L-Glutamine + XMP => PPi + AMP + L-Glutamate + 3 H+ + GMP  (cytosol)
   Genes: euc:EC1_21030

22. Xanthosine 5'-Phosphate Phosphohydrolase, EC 3.1.3.5
   H2O + XMP => Xanthosine + Phosphate  (cytosol)
   Genes: ibu:IB211_02953c or gpa:GPA_27650

23. ADENYLOSUCCINATE-SYNTHASE-RXN, EC 6.3.4.4
   GTP + L-Aspartate + IMP => Adenylosuccinate + Phosphate + GDP + 2 H+  (cytosol)
   Genes: rix:RO1_11300

24. 6-N-(1,2-dicarboxyethyl)AMP AMP-lyase, EC 4.3.2.2
   Adenylosuccinate <=> AMP + Fumarate  (cytosol)
   Genes: anr:Ana3638_01555

25. 6-N-(1,2-Dicarboxyethyl)Amp Amp-Lyase, EC 4.3.2.2
   SAICAR <=> Fumarate + AICAR  (cytosol)
   Genes: anr:Ana3638_01555

26. 5'-AMP nucleotidase, EC 3.1.3.5, 3.1.3.99
   H2O + IMP <=> Inosine + Phosphate  (cytosol)
   Genes: ibu:IB211_02953c or gpa:GPA_27650

27. 2'-Deoxyguanosine 5'-diphosphate:oxidized-thioredoxin, EC 1.17.4.1
   GDP + trdrd <=> H2O + dGDP + trdox  (cytosol)
   Genes: fpla:A4U99_14175 or ten:LPB136_10370

28. Dgmp Phosphotransferase, EC 2.7.4.12, 2.7.4.8
   dGMP + ATP + H+ <=> dGDP + ADP  (cytosol)
   Genes: eel:EUBELI_01128 or hsd:SD1D_2392

29. dATP:pyruvate O2-phosphotransferase, EC 2.7.1.40
   Phosphoenolpyruvate + H+ + dGDP <=> dGTP + Pyruvate  (cytosol)
   Genes: rob:CK5_00340

30. GTP:pyruvate 2-O-phosphotransferase, EC 2.7.1.40
   GDP + Phosphoenolpyruvate + H+ <=> Pyruvate + GTP  (cytosol)
   Genes: rob:CK5_00340

31. dATP:pyruvate 2-O-phosphotransferase, EC 2.7.1.40
   Phosphoenolpyruvate + H+ + dADP <=> dATP + Pyruvate  (cytosol)
   Genes: rob:CK5_00340

32. 2'-Deoxyguanosine 5'-triphosphate diphosphohydrolase, EC 3.6.1.-, 3.6.1.19
   H2O + dGTP => PPi + 2 H+ + dGMP  (cytosol)
   Genes: anr:Ana3638_03140

33. 2'-Deoxyguanosine 5'-monophosphate phosphohydrolase, EC 3.1.3.5
   H2O + dGMP => Deoxyguanosine + Phosphate  (cytosol)
   Genes: ral:Rumal_2421 or ibu:IB211_02953c or gpa:GPA_27650

34. dGTP triphosphohydrolase, EC 3.1.5.1
   H2O + dGTP <=> Deoxyguanosine + H+ + Triphosphate  (cytosol)
   Genes: anr:Ana3638_09840

35. 2'-Deoxyadenosine 5'-diphosphate:oxidized-thioredoxin, EC 1.17.4.1
   ADP + trdrd <=> dADP + H2O + trdox  (cytosol)
   Genes: fpla:A4U99_14175 or ten:LPB136_10370

36. Atp:Damp Phosphotransferase, EC 2.7.4.11, 2.7.4.3
   ATP + H+ + dAMP <=> ADP + dADP  (cytosol)
   Genes: metn:BK008_01965 or coo:CCU_10390

37. P1,P4-Bis(5'-nucleosyl)-tetraphosphate nucleotidohydrolase, EC 3.6.1.17
   XppppX + H2O => XTP + H+ + XMP  (cytosol)
   Genes: mho:MHO_0930 or hhw:NCTC503_00145

38. XTP pyrophosphohydrolase, EC 3.6.1.-, 3.6.1.19, 3.6.1.66
   XTP + H2O => PPi + 2 H+ + XMP  (cytosol)
   Genes: anr:Ana3638_03140

39. Bis(5'-Nucleosyl)-Tetraphosphatase (Asymmetrical), EC 3.6.1.17
   GppppG + H2O => GTP + H+ + GMP  (cytosol)
   Genes: mho:MHO_0930 or hhw:NCTC503_00145

40. 2'-Deoxyadenosine 5'-monophosphate phosphohydrolase, EC 3.1.3.5
   dAMP + H2O => Deoxyadenosine + Phosphate  (cytosol)
   Genes: ral:Rumal_2421 or ibu:IB211_02953c or gpa:GPA_27650

41. Hypoxanthine Phosphoribosyltransferase, EC 2.4.2.8
   HYXN + PRPP => PPi + H+ + IMP  (cytosol)
   Genes: acel:acsn021_02140

42. Xmp:Pyrophosphate Phosphoribosyltransferase, EC 2.4.2.22, 2.4.2.8
   XAN + PRPP => PPi + H+ + XMP  (cytosol)
   Genes: acel:acsn021_02140 or ruj:E5Z56_04885

43. Guanosine-3',5'-bis(diphosphate) 3'-pyrophosphohydrolase, EC 3.1.7.2
   Guanosine 3',5'-bis(diphosphate) + H2O => PPi + GDP  (cytosol)
   Genes: blab:EYS05_13755

44. Gtp Diphosphokinase, EC 2.7.6.5
   ATP + GTP <=> Guanosine 5'-triphosphate,3'-diphosphate + AMP + 2 H+  (cytosol)
   Genes: blab:EYS05_13755 or cbol:CGC65_19525

45. Adenylokinase, EC 2.7.4.3
   ATP + AMP + H+ <=> 2 ADP  (cytosol)
   Genes: metn:BK008_01965 or coo:CCU_10390

46. Adenylate Cyclase, Nucleus, EC 4.6.1.1
   ATP => PPi + H+ + cAMP  (cytosol)
   Genes: lfs:HFV01_24045 or mur:EQY75_00305 or aba:Acid345_2395 or len:LEP3755_10520 or cct:CC1_00930 or ter:Tery_3412 or arp:NIES39_E02730

47. Adenosine 3',5'-Phosphate 5'-Nucleotidohydrolase, Nucleus, EC 3.1.4.17, 3.1.4.53
   cAMP + H2O => AMP + H+  (cytosol)
   Genes: ccoh:SAMEA4530647_0482

48. Guanylate Cyclase, Nucleus, EC 4.6.1.1, 4.6.1.2
   GTP => cGMP + PPi + H+  (cytosol)
   Genes: lfs:HFV01_24045 or mur:EQY75_00305 or aba:Acid345_2395 or len:LEP3755_10520 or cct:CC1_00930 or ter:Tery_3412 or arp:NIES39_E02730

49. Glutamine Ribosylpyrophosphate 5-Phosphate Amidotransferase, EC 2.4.2.14
   H2O + L-Glutamine + PRPP => PPi + L-Glutamate + H+ + 5-Phosphoribosylamine  (cytosol)
   Genes: acac:EYQ97_13230

50. Phosphoribosylglycinamide Synthetase, EC 6.3.4.13
   5-Phosphoribosylamine + ATP + Glycine => GAR + ADP + Phosphate + H+  (cytosol)
   Genes: blau:DQQ01_11510

51. 5'-Nucleotidase, EC 3.1.3.5
   H2O + AMP => Phosphate + Adenosine  (cytosol)
   Genes: ibu:IB211_02953c or gpa:GPA_27650

52. Purine Nucleoside Phosphorylase, EC 2.4.2.1
   Phosphate + Adenosine <=> Adenine + Ribose 1-phosphate  (cytosol)
   Genes: faa:HMPREF0389_01007

53. ADENPRIBOSYLTRAN-RXN, EC 2.4.2.7, 2.4.2.8
   Adenine + PRPP => PPi + AMP + H+  (cytosol)
   Genes: rob:CK5_09240 or acel:acsn021_02140 or syf:Synpcc7942_2454

54. Deoxyadenosine:orthophosphate ribosyltransferase, EC 2.4.2.1
   Adenine + deoxyribose-1-phosphate => Phosphate + Deoxyadenosine  (cytosol)
   Genes: faa:HMPREF0389_01007

55. Inosine:Phosphate Alpha-D-Ribosyltransferase, EC 2.4.2.1, 2.4.2.15
   HYXN + Ribose 1-phosphate => Phosphate + Inosine  (cytosol)
   Genes: faa:HMPREF0389_01007

56. Xanthosine:Orthophosphate Ribosyltransferase, EC 2.4.2.-, 2.4.2.1
   XAN + Ribose 1-phosphate => Phosphate + Xanthosine  (cytosol)
   Genes: faa:HMPREF0389_01007

57. Purine Nucleoside Phosphorylase, EC 2.4.2.1, 2.4.2.15
   Guanine + Ribose 1-phosphate => Phosphate + Guanosine  (cytosol)
   Genes: faa:HMPREF0389_01007

58. Phosphoribosylaminoimidazole-Succinocarboxamide Synthetase, EC 6.3.2.6
   ATP + L-Aspartate + 5'-Phosphoribosyl-4-carboxy-5-aminoimidazole => SAICAR + ADP + Phosphate + 2 H+  (cytosol)
   Genes: cso:CLS_13870

59. 2'-Deoxyinosine-5'-triphosphate pyrophosphohydrolase, EC 3.6.1.-, 3.6.1.19
   dITP + H2O => dIMP + PPi + 2 H+  (cytosol)
   Genes: anr:Ana3638_03140

60. GTP diphosphohydrolase (diphosphate-forming), EC 3.6.1.19, 3.6.1.8
   H2O + GTP => PPi + 2 H+ + GMP  (cytosol)
   Genes: anr:Ana3638_03140

61. Inosine 5'-triphosphate pyrophosphohydrolase, EC 3.6.1.-, 3.6.1.19, 3.6.1.8
   ITP + H2O => PPi + 2 H+ + IMP  (cytosol)
   Genes: anr:Ana3638_03140

62. Deoxyguanosine:orthophosphate ribosyltransferase, EC 2.4.2.1, 2.4.2.4
   Guanine + deoxyribose-1-phosphate => Phosphate + Deoxyguanosine  (cytosol)
   Genes: faa:HMPREF0389_01007

63. Deoxyinosine:orthophosphate ribosyltransferase, EC 2.4.2.1, 2.4.2.4
   HYXN + deoxyribose-1-phosphate => Deoxyinosine + Phosphate  (cytosol)
   Genes: faa:HMPREF0389_01007

Genes: suli:C1J05_04215, mmal:CKJ54_13250, mcub:MCBB_0788, saf:SULAZ_1426, dvl:Dvul_0060, bprl:CL2_15760, rum:CK1_08220, dpm:FNV33_08430, aaxa:NCTC10138_00241, marn:LN42_03245, bcel:BcellWH2_00571, eel:EUBELI_01128, hsd:SD1D_2392, blau:DQQ01_12145, mvu:Metvu_1243, arf:AR1Y2_1532, rto:RTO_17360, ksc:CD178_02331, age:AA314_06455, cad:Curi_c25190, xau:Xaut_1400, cac:CA_C0110, sta:STHERM_c16170, man:A11S_1977, tmo:TMO_0687, eel:EUBELI_00708, blau:DQQ01_11510, cew:EKH84_18945, acac:EYQ97_04850, euc:EC1_21030, apr:Apre_1105, arf:AR1Y2_2582, rob:CK5_09240, acel:acsn021_02140, syf:Synpcc7942_2454, ruj:E5Z56_04885, rto:RTO_05820, fpla:A4U99_14175, ten:LPB136_10370, era:ERE_15670, hco:LOKO_01542, mho:MHO_0930, hhw:NCTC503_00145, msv:Mesil_0927, ral:Rumal_2421, ibu:IB211_02953c, gpa:GPA_27650, blab:EYS05_13755, cbol:CGC65_19525, ccoh:SAMEA4530647_0482, clt:CM240_2724, erm:EYR00_08380, bpro:PMF13cell1_05378, metn:BK008_01965, coo:CCU_10390, rix:RO1_11300, lfs:HFV01_24045, mur:EQY75_00305, aba:Acid345_2395, len:LEP3755_10520, cct:CC1_00930, ter:Tery_3412, arp:NIES39_E02730, acac:EYQ97_13230, rob:CK5_00340, cso:CLS_13870, anr:Ana3638_01555, anr:Ana3638_03140, faa:HMPREF0389_01007, anr:Ana3638_09840